One subsystem of KBase model GCF_000021485.1, a genome-scale metabolic model of Acidithiobacillus ferrooxidans ATCC 23270: 9 reactions and 10 genes.
The model file names no subsystems; reactions are grouped by the subsystem or pathway that their identifiers have in BiGG, VMH, KEGG or MetaCyc, so a group may be only a fragment of its pathway.

reaction | equation | compartment | EC | gene rule | PMID
beta-D-Glucose-6-phosphate:NADP+ 1-oxoreductase | NADP + beta-D-Glucose 6-phosphate <-> NADPH + H+ + 6-phospho-D-glucono-1-5-lactone | cytosol | 1.1.1.49 | zwf [AFE_RS09360] | -
6-Phospho-D-glucono-1,5-lactone lactonohydrolase | H2O + 6-phospho-D-glucono-1-5-lactone -> H+ + 6-Phospho-D-gluconate | cytosol | 3.1.1.31 | pgl [AFE_RS13005] | -
6-Phospho-D-gluconate:NADP+ 2-oxidoreductase (decarboxylating) | NADP + 6-Phospho-D-gluconate -> NADPH + CO2 + D-Ribulose5-phosphate | cytosol | 1.1.1.351, 1.1.1.44 | gnd [AFE_RS09355] | -
D-ribose-5-phosphate aldose-ketose-isomerase | ribose-5-phosphate <-> D-Ribulose5-phosphate | cytosol | 5.3.1.6 | rpiA [AFE_RS02955] | -
D-Ribulose-5-phosphate 3-epimerase | D-Ribulose5-phosphate <-> D-Xylulose5-phosphate | cytosol | 5.1.3.1 | rpe [AFE_RS14880] | -
D-Xylulose 5-phosphate D-glyceraldehyde-3-phosphate-lyase (adding phosphate; acetyl-phosphate-forming) | Phosphate + D-Xylulose5-phosphate -> H2O + Glyceraldehyde3-phosphate + Acetylphosphate | cytosol | 4.1.2.22, 4.1.2.9 | AFE_RS07735 and AFE_RS09470 | -
sedoheptulose-7-phosphate:D-glyceraldehyde-3-phosphate glyceronetransferase | Glyceraldehyde3-phosphate + Sedoheptulose7-phosphate <-> D-fructose-6-phosphate + D-Erythrose4-phosphate | cytosol | 2.2.1.2 | tal [AFE_RS01975] | -
Sedoheptulose-7-phosphate:D-glyceraldehyde-3-phosphate glycolaldehyde transferase | Glyceraldehyde3-phosphate + Sedoheptulose7-phosphate <-> ribose-5-phosphate + D-Xylulose5-phosphate | cytosol | 2.2.1.1 | tkt [AFE_RS14905] and tkt [AFE_RS08535] | -
ATP:D-ribose-5-phosphate diphosphotransferase | ATP + ribose-5-phosphate <-> AMP + H+ + PRPP | cytosol | 2.7.6.1 | AFE_RS12705 | -

Subsystem: Pentose phosphate pathway